AGORA2 Escherichia coli 2726800: Nucleotide salvage pathway
Organism: Escherichia coli 2726800
4 reactions and 6 genes.

reaction | equation | compartment | EC | gene rule | PMID
ADPT: Adenine Phosphoribosyltransferase | Adenine + 5-Phospho-alpha-D-ribose 1-diphosphate => AMP + Diphosphate | cytosol | 2.4.2.7, 2.4.2.8 | EC2726800_RS03360 or WP_000127356.1 | -
GUAPRT: Guanine Phosphoribosyltransferase | Guanine + 5-Phospho-alpha-D-ribose 1-diphosphate => GMP + Diphosphate | cytosol | 2.4.2.22, 2.4.2.7, 2.4.2.8 | EC2726800_RS01440 or EC2726800_RS02130 | -
HXPRT: Hypoxanthine Phosphoribosyltransferase (Hypoxanthine) | Hypoxanthine + 5-Phospho-alpha-D-ribose 1-diphosphate => IMP + Diphosphate | cytosol | 2.4.2.8 | EC2726800_RS01440 | -
UPPRT: uracil phosphoribosyltransferase | 5-Phospho-alpha-D-ribose 1-diphosphate + uracil => Diphosphate + UMP | cytosol | 2.4.2.9 | unknown gene and (EC2726800_RS15740 or WP_001295473.1) | -

Genes: EC2726800_RS03360, WP_000127356.1, EC2726800_RS01440, EC2726800_RS02130, EC2726800_RS15740, WP_001295473.1